Dioxin degradation - Dactylosporangium vinaceum NRRL B-16293
KEGG pathway dmat00621
Organism: Dactylosporangium vinaceum NRRL B-16293 (Prokaryotes > Bacteria > Actinomycetota > Dactylosporangium)
Projected from a reference pathway through KEGG orthologs, so not all of it need apply to this organism.
Class: Metabolism > Xenobiotics biodegradation and metabolism

Reactions:
2-Hydroxymuconate <=> gamma-Oxalocrotonate (R03966, EC 5.3.2.6). Catalysed by 4-oxalocrotonate tautomerase: Dmats_20680.
